(R)- and (S)-3-hydroxybutanoate biosynthesis (engineered) in an organism or community that the file does not name
Subsystem of GCA_000828055.2 (dienerlab/2026_strain_course), a genome-scale metabolic model of an organism or community that the file does not name. It holds 48 reactions and 14 genes.

reaction | equation | compartment | EC | gene rule | PMID
rxn00598_c0: Succinyl-CoA:acetyl-CoA C-acyltransferase | CoA + 3-Oxoadipyl-CoA -> Acetyl-CoA + Succinyl-CoA | cytosol | 2.3.1.16, 2.3.1.9 | CP010523_2_1381 or CP010523_2_2150 or CP010523_2_2710 or CP010523_2_2763 or CP010523_2_2782 or CP010523_2_4885 or CP010523_2_843 | -
rxn00178_c0: Acetyl-CoA:acetyl-CoA C-acetyltransferase | 2 Acetyl-CoA <-> CoA + Acetoacetyl-CoA | cytosol | 2.3.1.16, 2.3.1.9 | CP010523_2_1381 or CP010523_2_2150 or CP010523_2_2710 or CP010523_2_2763 or CP010523_2_2782 or CP010523_2_4885 or CP010523_2_843 | -
rxn01451_c0: (S)-3-Hydroxybutanoyl-CoA:NAD+ oxidoreductase | NAD + (S)-3-Hydroxybutyryl-CoA <-> H+ + NADH + Acetoacetyl-CoA | cytosol | 1.1.1.35 | CP010523_2_1382 or CP010523_2_2784 or CP010523_2_4884 | -
rxn01453_c0: (R)-3-Hydroxybutanoyl-CoA:NADP+ oxidoreductase | H+ + NADPH + Acetoacetyl-CoA -> NADP + (R)-3-Hydroxybutanoyl-CoA | cytosol | 1.1.1.36 | CP010523_2_1382 or CP010523_2_2845 or CP010523_2_3099 or CP010523_2_3106 or CP010523_2_4884 or CP010523_2_771 | -
rxn03861_c0: (S)-3-Hydroxybutanoyl-CoA:NADP+ oxidoreductase | 2 H+ + NADPH + Acetoacetyl-CoA -> NADP + 3-Hydroxybutanoyl-CoA | cytosol | 1.1.1.36 | CP010523_2_1382 or CP010523_2_2784 or CP010523_2_2845 or CP010523_2_3099 or CP010523_2_3106 or CP010523_2_4884 or CP010523_2_771 | -
rxn11381_c0: 3_Hydroxybutyryl_CoA_reductase | NAD + M_3_Hydroxybutyryl_CoA <-> 2 H+ + NADH + Acetoacetyl-CoA | cytosol | 1.1.1.36 | CP010523_2_1382 or CP010523_2_2845 or CP010523_2_3099 or CP010523_2_3106 or CP010523_2_4884 or CP010523_2_771 | -
rxn00676_c0: acetyl-CoA:propanoyl-CoA 2-C-acetyltransferase | Acetyl-CoA + Propionyl-CoA <-> CoA + 2-Methylacetoacetyl-CoA | cytosol | 2.3.1.16, 2.3.1.9 | CP010523_2_1381 or CP010523_2_2150 or CP010523_2_2710 or CP010523_2_2763 or CP010523_2_2782 or CP010523_2_4885 or CP010523_2_843 | -
rxn00874_c0: butanoyl-CoA:acetyl-CoA C-butanoyltransferase | Acetyl-CoA + Butyryl-CoA <-> CoA + 3-Oxohexanoyl-CoA | cytosol | 2.3.1.16, 2.3.1.9 | CP010523_2_1381 or CP010523_2_2150 or CP010523_2_2710 or CP010523_2_2763 or CP010523_2_2782 or CP010523_2_4885 or CP010523_2_843 | -
rxn03249_c0: (S)-Hydroxyhexanoyl-CoA:NAD+ oxidoreductase | NAD + (S)-Hydroxyhexanoyl-CoA <-> H+ + NADH + 3-Oxohexanoyl-CoA | cytosol | 1.1.1.35 | CP010523_2_1382 or CP010523_2_2784 or CP010523_2_4884 | -
rxn12770_c0: (3R)-3-Hydroxyacyl-CoA:NADP+ oxidoreductase | H+ + NADPH + 3-Oxohexanoyl-CoA <-> NADP + (R)-Hydroxyhexanoyl-CoA | cytosol | 1.1.1.36 | CP010523_2_1382 or CP010523_2_2845 or CP010523_2_3099 or CP010523_2_3106 or CP010523_2_4884 or CP010523_2_771 | -
rxn02680_c0: Octanoyl-CoA:acetyl-CoA C-acyltransferase | Acetyl-CoA + Octanoyl-CoA <-> CoA + 3-Oxodecanoyl-CoA | cytosol | 2.3.1.16, 2.3.1.9 | CP010523_2_1381 or CP010523_2_2150 or CP010523_2_2710 or CP010523_2_2763 or CP010523_2_2782 or CP010523_2_4885 or CP010523_2_843 | -
rxn03244_c0: (S)-Hydroxydecanoyl-CoA:NAD+ oxidoreductase | NAD + (S)-Hydroxydecanoyl-CoA <-> H+ + NADH + 3-Oxodecanoyl-CoA | cytosol | 1.1.1.35 | CP010523_2_1382 or CP010523_2_2784 or CP010523_2_4884 | -
rxn12767_c0: (3R)-3-Hydroxyacyl-CoA:NADP+ oxidoreductase | H+ + NADPH + 3-Oxodecanoyl-CoA <-> NADP + (R)-Hydroxydecanoyl-CoA | cytosol | 1.1.1.36 | CP010523_2_1382 or CP010523_2_2845 or CP010523_2_3099 or CP010523_2_3106 or CP010523_2_4884 or CP010523_2_771 | -
rxn02804_c0: myristoyl-CoA:acetylCoA C-myristoyltransferase | Acetyl-CoA + Myristoyl-CoA <-> CoA + 3-Oxopalmitoyl-CoA | cytosol | 2.3.1.16, 2.3.1.9 | CP010523_2_1381 or CP010523_2_2150 or CP010523_2_2710 or CP010523_2_2763 or CP010523_2_2782 or CP010523_2_4885 or CP010523_2_843 | -
rxn03239_c0: (S)-3-Hydroxyhexadecanoyl-CoA:NAD+ oxidoreductase | NAD + (S)-3-Hydroxyhexadecanoyl-CoA <-> H+ + NADH + 3-Oxopalmitoyl-CoA | cytosol | 1.1.1.35 | CP010523_2_1382 or CP010523_2_2784 or CP010523_2_4884 | -
rxn03243_c0: Decanoyl-CoA:acetyl-CoA C-acyltransferase | Acetyl-CoA + Decanoyl-CoA <-> CoA + 3-Oxododecanoyl-CoA | cytosol | 2.3.1.16, 2.3.1.9 | CP010523_2_1381 or CP010523_2_2150 or CP010523_2_2710 or CP010523_2_2763 or CP010523_2_2782 or CP010523_2_4885 or CP010523_2_843 | -
rxn03242_c0: (S)-3-Hydroxydodecanoyl-CoA:NAD+ oxidoreductase | NAD + (S)-3-Hydroxydodecanoyl-CoA <-> H+ + NADH + 3-Oxododecanoyl-CoA | cytosol | 1.1.1.35 | CP010523_2_1382 or CP010523_2_2784 or CP010523_2_4884 | -
rxn12768_c0: (R)-Hydroxyacyl-CoA:NADP oxidoreductase | H+ + NADPH + 3-Oxododecanoyl-CoA <-> NADP + (R)-3-Hydroxydodecanoyl-CoA | cytosol | 1.1.1.36 | CP010523_2_1382 or CP010523_2_2845 or CP010523_2_3099 or CP010523_2_3106 or CP010523_2_4884 or CP010523_2_771 | -
rxn03248_c0: Hexanoyl-CoA:acetyl-CoA C-acyltransferase | Acetyl-CoA + Hexanoyl-CoA <-> CoA + 3-Oxooctanoyl-CoA | cytosol | 2.3.1.16, 2.3.1.9 | CP010523_2_1381 or CP010523_2_2150 or CP010523_2_2710 or CP010523_2_2763 or CP010523_2_2782 or CP010523_2_4885 or CP010523_2_843 | -
rxn03246_c0: (S)-Hydroxyoctanoyl-CoA:NAD+ oxidoreductase | NAD + (S)-Hydroxyoctanoyl-CoA <-> H+ + NADH + 3-Oxooctanoyl-CoA | cytosol | 1.1.1.35 | CP010523_2_1382 or CP010523_2_2784 or CP010523_2_4884 | -
rxn12771_c0: (3R)-3-Hydroxyacyl-CoA:NADP+ oxidoreductase | H+ + NADPH + 3-Oxooctanoyl-CoA <-> NADP + (R)-Hydroxyoctanoyl-CoA | cytosol | 1.1.1.36 | CP010523_2_1382 or CP010523_2_2845 or CP010523_2_3099 or CP010523_2_3106 or CP010523_2_4884 or CP010523_2_771 | -
rxn03796_c0: rxn03796 | CoA + Benzoyl acetyl-CoA <-> H+ + Acetyl-CoA + Benzoyl-CoA | cytosol | 2.3.1.16, 2.3.1.9 | CP010523_2_1381 or CP010523_2_2150 or CP010523_2_2710 or CP010523_2_2763 or CP010523_2_2782 or CP010523_2_4885 or CP010523_2_843 | -
rxn05831_c0: Acyl-CoA:acetyl-CoA C-acyltransferase | Acetyl-CoA + Acyl-CoA <-> CoA + 3-Oxoacyl-CoA | cytosol | 2.3.1.16, 2.3.1.9 | CP010523_2_1381 or CP010523_2_2150 or CP010523_2_2710 or CP010523_2_2763 or CP010523_2_2782 or CP010523_2_4885 or CP010523_2_843 | -
rxn06037_c0: (3S)-3-Hydroxyacyl-CoA:NAD+ oxidoreductase | NAD + (S)-3-Hydroxyacyl-CoA <-> H+ + NADH + 3-Oxoacyl-CoA | cytosol | 1.1.1.35 | CP010523_2_1382 or CP010523_2_2784 or CP010523_2_4884 | -
rxn06038_c0: (3R)-3-Hydroxyacyl-CoA:NADP+ oxidoreductase | NADP + (R)-3-Hydroxyacyl-CoA <-> H+ + NADPH + 3-Oxoacyl-CoA | cytosol | 1.1.1.36 | CP010523_2_1382 or CP010523_2_2845 or CP010523_2_3099 or CP010523_2_3106 or CP010523_2_4884 | -
rxn06510_c0: Lauroyl-CoA:acetyl-CoA C-acyltransferase | Acetyl-CoA + Lauroyl-CoA <-> CoA + 3-Oxotetradecanoyl-CoA | cytosol | 2.3.1.16, 2.3.1.9 | CP010523_2_1381 or CP010523_2_2150 or CP010523_2_2710 or CP010523_2_2763 or CP010523_2_2782 or CP010523_2_4885 or CP010523_2_843 | -
rxn06777_c0: (S)-3-Hydroxytetradecanoyl-CoA:NAD+ oxidoreductase | H+ + NADH + 3-Oxotetradecanoyl-CoA -> NAD + (S)-3-Hydroxytetradecanoyl-CoA | cytosol | 1.1.1.35 | CP010523_2_1382 or CP010523_2_2784 or CP010523_2_4884 | -
rxn12769_c0: (3R)-3-Hydroxyacyl-CoA:NADP+ oxidoreductase | H+ + NADPH + 3-Oxotetradecanoyl-CoA <-> NADP + (R)-3-hydroxytetradecanoyl-coa | cytosol | 1.1.1.36 | CP010523_2_1382 or CP010523_2_2845 or CP010523_2_3099 or CP010523_2_3106 or CP010523_2_4884 or CP010523_2_771 | -
rxn07681_c0: rxn07681 | Acetyl-CoA + OPC6-CoA <-> CoA + 3-Oxo-OPC8-CoA | cytosol | 2.3.1.16, 2.3.1.9 | CP010523_2_1381 or CP010523_2_2150 or CP010523_2_2710 or CP010523_2_2763 or CP010523_2_2782 or CP010523_2_4885 or CP010523_2_843 | -
rxn07680_c0: rxn07680 | NAD + 3-Hydroxy-OPC8-CoA <-> H+ + NADH + 3-Oxo-OPC8-CoA | cytosol | 1.1.1.35 | CP010523_2_1382 or CP010523_2_2784 or CP010523_2_4884 | -
rxn07685_c0: rxn07685 | Acetyl-CoA + OPC4-CoA <-> CoA + 3-Oxo-OPC6-CoA | cytosol | 2.3.1.16, 2.3.1.9 | CP010523_2_1381 or CP010523_2_2150 or CP010523_2_2710 or CP010523_2_2763 or CP010523_2_2782 or CP010523_2_4885 or CP010523_2_843 | -
rxn07684_c0: rxn07684 | NAD + 3-Hydroxy-OPC6-CoA <-> H+ + NADH + 3-Oxo-OPC6-CoA | cytosol | 1.1.1.35 | CP010523_2_1382 or CP010523_2_2784 or CP010523_2_4884 | -
rxn07689_c0: rxn07689 | Acetyl-CoA + (+)-7-Isojasmonic acid CoA <-> CoA + 3-Oxo-OPC4-CoA | cytosol | 2.3.1.16, 2.3.1.9 | CP010523_2_1381 or CP010523_2_2150 or CP010523_2_2710 or CP010523_2_2763 or CP010523_2_2782 or CP010523_2_4885 or CP010523_2_843 | -
rxn07688_c0: rxn07688 | NAD + 3-Hydroxy-OPC4-CoA <-> H+ + NADH + 3-Oxo-OPC4-CoA | cytosol | 1.1.1.35 | CP010523_2_1382 or CP010523_2_2784 or CP010523_2_4884 | -
rxn07727_c0: rxn07727 | Acetyl-CoA + (4Z,7Z,10Z,13Z,16Z,19Z)-Docosahexaenoyl-CoA <-> CoA + (6Z,9Z,12Z,15Z,18Z,21Z)-3-Oxotetracosahexa-6,9,12,15,18,21-enoyl-CoA | cytosol | 2.3.1.16, 2.3.1.9 | CP010523_2_1381 or CP010523_2_2150 or CP010523_2_2710 or CP010523_2_2763 or CP010523_2_2782 or CP010523_2_4885 or CP010523_2_843 | -
rxn07743_c0: rxn07743 | Acetyl-CoA + (4Z,7Z,10Z,13Z,16Z)-Docosapentaenoyl-CoA <-> CoA + (6Z,9Z,12Z,15Z,18Z)-3-Oxotetracosapenta-6,9,12,15,18-enoyl-CoA | cytosol | 2.3.1.16, 2.3.1.9 | CP010523_2_1381 or CP010523_2_2150 or CP010523_2_2710 or CP010523_2_2763 or CP010523_2_2782 or CP010523_2_4885 or CP010523_2_843 | -
rxn07880_c0: 7-methyl-3-oxo-6-octenoyl-CoA:acetyl-CoA C-acyltransferase | CoA + 7-Methyl-3-oxo-6-octenoyl-CoA <-> Acetyl-CoA + 5-Methylhex-4-enoyl-CoA | cytosol | 2.3.1.16, 2.3.1.9 | CP010523_2_1381 or CP010523_2_2150 or CP010523_2_2710 or CP010523_2_2763 or CP010523_2_2782 or CP010523_2_4885 or CP010523_2_843 | -
rxn07884_c0: 3-methylcrotonyl-CoA:acetyl-CoA C-acyltransferase | CoA + 5-Methyl-3-oxo-4-hexenoyl-CoA <-> H+ + Acetyl-CoA + Dimethylacryloyl-CoA | cytosol | 2.3.1.16, 2.3.1.9 | CP010523_2_1381 or CP010523_2_2150 or CP010523_2_2710 or CP010523_2_2763 or CP010523_2_2782 or CP010523_2_4885 or CP010523_2_843 | -
rxn03287_c0: 3alpha,7alpha,24-trihydroxy-5beta-cholestanoyl-CoA:NAD+ oxidoreductase | NAD + 3alpha,7alpha,24-Trihydroxy-5beta-cholestanoyl-CoA <-> H+ + NADH + 3alpha,7alpha-Dihydroxy-5beta-24-oxocholestanoyl-CoA | cytosol | 1.1.1.35 | CP010523_2_1382 or CP010523_2_2784 or CP010523_2_4884 | -
rxn03288_c0: acetyl-CoA C-acyltransferase, putative / 3-ketoacyl-CoA thiolase, putative | CoA + 3alpha,7alpha-Dihydroxy-5beta-24-oxocholestanoyl-CoA -> Propionyl-CoA + Chenodeoxyglycocholoyl-CoA | cytosol | 2.3.1.16, 2.3.1.9 | CP010523_2_1381 or CP010523_2_2150 or CP010523_2_2710 or CP010523_2_2763 or CP010523_2_2782 or CP010523_2_4885 or CP010523_2_843 | -
rxn03289_c0: 3alpha,7alpha,12alpha,24-tetrahydroxy-5beta-cholestanoyl-CoA:NAD+ oxidoreductase | NAD + 3alpha,7alpha,12alpha,24-Tetrahydroxy-5beta-cholestanoyl-CoA <-> H+ + NADH + 3alpha,7alpha,12alpha-Trihydroxy-5beta-24-oxocholestanoyl-CoA | cytosol | 1.1.1.35 | CP010523_2_1382 or CP010523_2_2784 or CP010523_2_4884 | -
rxn15495_c0: 3alpha,7alpha,12alpha,24-tetrahydroxy-5beta-cholestanoyl-CoA:NAD+ oxidoreductase | NAD + (24R,25R)-3alpha,7alpha,12alpha,24-Tetrahydroxy-5beta-cholestan-26- oyl-CoA <-> H+ + NADH + 3alpha,7alpha,12alpha-Trihydroxy-5beta-24-oxocholestanoyl-CoA | cytosol | 1.1.1.35 | CP010523_2_1382 or CP010523_2_2784 or CP010523_2_4884 | -
rxn03860_c0: (3S)-3-Hydroxyacyl-CoA:NAD+ oxidoreductase | NAD + (Hydroxymethylphenyl)succinyl-CoA <-> H+ + NADH + Benzoylsuccinyl-CoA | cytosol | 1.1.1.35 | CP010523_2_1382 or CP010523_2_2784 or CP010523_2_4884 | -
rxn04750_c0: (S)-3-hydroxyacyl-CoA:NAD+ oxidoreductase | H+ + NADH + 3-Oxoadipyl-CoA -> NAD + (3S)-3-Hydroxyadipyl-CoA | cytosol | 1.1.1.35 | CP010523_2_1382 or CP010523_2_2784 or CP010523_2_4884 | -
rxn07883_c0: 3-hydroxy-5-methylhex-4-enoyl-CoA:NAD+ oxidoreductase | NAD + 3-Hydroxy-5-methylhex-4-enoyl-CoA <-> H+ + NADH + 5-Methyl-3-oxo-4-hexenoyl-CoA | cytosol | 1.1.1.35 | CP010523_2_1382 or CP010523_2_2784 or CP010523_2_4884 | -
rxn08700_c0: 3-hydroxyacyl-CoA dehydrogenase (3-oxooctadecanoyl-CoA) | NAD + (S)-3-Hydroxyoctadecanoyl-CoA -> H+ + NADH + 3-Oxostearoyl-CoA | cytosol | 1.1.1.35 | CP010523_2_1382 or CP010523_2_2784 or CP010523_2_4884 | -
rxn08767_c0: 3-ketoacyl-CoA thiolase | CoA + 3-Oxostearoyl-CoA -> H+ + Acetyl-CoA + Palmitoyl-CoA | cytosol | 2.3.1.16, 2.3.1.9 | CP010523_2_1381 or CP010523_2_2150 or CP010523_2_2710 or CP010523_2_2763 or CP010523_2_2782 or CP010523_2_4885 or CP010523_2_843 | -
rxn15510_c0: 3-Hydroxy-2-methylpropanoate:NAD+ oxidoreductase | NAD + (2R)-3-hydroxy-2-methylpropanoate <-> H+ + NADH + (2S)-2-methyl-3-oxopropanoate | cytosol | 1.1.1.35 | CP010523_2_1382 or CP010523_2_2784 or CP010523_2_4884 | -

Genes: CP010523_2_1381, CP010523_2_2150, CP010523_2_2710, CP010523_2_2763, CP010523_2_2782, CP010523_2_4885, CP010523_2_843, CP010523_2_1382, CP010523_2_2784, CP010523_2_4884, CP010523_2_2845, CP010523_2_3099, CP010523_2_3106, CP010523_2_771